Transport, ER to ER membrane in Yarrowia lipolytica
Subsystem of Genome-scale model of Yarrowia lipolytica W29 (yhong075-sketch/iyali26_gem), a genome-scale metabolic model of Yarrowia lipolytica. It holds 6 reactions.

1. lignoceric acid transport, ER membrane-ER
   lignoceric acid [endosomal membrane] ⇌ lignoceric acid [endoplasmic reticulum]

2. cerotic acid transport, ER membrane-ER
   cerotic acid [endosomal membrane] ⇌ cerotic acid [endoplasmic reticulum]

3. ergosterol transport, ER-ER membrane
   ergosterol [endoplasmic reticulum] ⇌ ergosterol [endosomal membrane]

4. phosphate transport, ER-ER membrane
   phosphate [endoplasmic reticulum] → phosphate [endosomal membrane]

5. phosphatidylethanolamine transport, ER membrane-ER
   phosphatidylethanolamine [endosomal membrane] ⇌ phosphatidylethanolamine [endoplasmic reticulum]

6. diglyceride transport, ER-ER membrane
   diglyceride [endoplasmic reticulum] ⇌ diglyceride [endosomal membrane]